A KEGG organism pathway
Organism: Xanthomonas citri pv. citri MN10 (Prokaryotes > Bacteria > other Gammaproteobacteria > Xanthomonas)
Derived from the reference map by orthology, which does not show that the pathway is active here.

Interactions and regulation (reference wiring, genes placed by orthology)
  Key: -> activation, -| inhibition, => induced expression, =| repressed expression, --- binding, -+- dissociation, ..> indirect effect, -/- lost interaction, ... state change.
  UDPMurNAc(oyl-L-Ala-D-gamma-Glu-L-Lys-D-Ala-D-Ala) -| J162_03324 [ampR]
  J162_03324 [ampR] =| J162_03223 [ampC]
  J162_01474 [nagZ] -| J162_03526 [blaI] (indirect effect)
  J162_03526 [blaI] =| J162_03323 [penP]
  J162_03223 [ampC] -| beta-Lactam antibiotics
  beta-Lactam antibiotics -| J162_03549 [mrcA]; J162_00776 [mrdA]; J162_00895 [ftsI]; the complex of J162_03490 [acrB]/J162_02663 [acrB]/J162_03012 [acrB] + J162_03013 [acrA] group (J162_03013 [acrA], J162_03491 [acrA], J162_02662 [acrA], J162_02213 [acrA]) + J162_03628 [tolC]/J162_03011 [oprM]
  beta-Lactam antibiotics -> J162_04057 [ampG] (indirect effect)
  beta-Lactam antibiotics -> J162_03525 [blaR1]/J162_00180 [blaR1]
  J162_03525 [blaR1]/J162_00180 [blaR1] -| J162_03526 [blaI]
  J162_04057 [ampG] -> J162_01474 [nagZ] (indirect effect)
  J162_01474 [nagZ] -| J162_03324 [ampR] (indirect effect)
  J162_03323 [penP] -| beta-Lactam antibiotics

Genes
  J162_04057: Na+/melibiose symporter [K08218]
  J162_01474: Beta-glucosidase-related glycosidase [K01207; EC 3.2.1.52]
  J162_03324: Transcriptional regulator [K17850]
  J162_03223: Beta-lactamase class C-like penicillin binding protein [K01467; EC 3.5.2.6]
  J162_03525: TonB family C-terminal domain [K02172]
  J162_00180: Antirepressor regulating drug resistance, predicted signal transduction N-terminal membrane component [K02172]
  J162_03526: putative transcriptional regulator [K02171]
  J162_03323: Beta-lactamase class A [K17836; EC 3.5.2.6]
  J162_03013: RND family efflux transporter, MFP subunit [K03585]
  J162_03491: RND family efflux transporter, MFP subunit [K03585]
  J162_02662: RND family efflux transporter, MFP subunit [K03585]
  J162_02213: RND family efflux transporter, MFP subunit [K03585]
  J162_03490: Cation/multidrug efflux pump [K18138]
  J162_02663: The (Largely Gram-negative Bacterial) Hydrophobe/Amphiphile Efflux-1 (HAE1) Family [K18138]
  J162_03012: The (Largely Gram-negative Bacterial) Hydrophobe/Amphiphile Efflux-1 (HAE1) Family [K18138]
  J162_03011: efflux transporter, outer membrane factor (OMF) lipoprotein, NodT family [K18139]
  J162_03628: type I secretion outer membrane protein, TolC family [K12340]
  J162_03549: penicillin-binding protein, 1A family [K05366; EC 2.4.99.28, 3.4.16.4]
  J162_00776: peptidoglycan glycosyltransferase [K05515; EC 3.4.16.4]
  J162_00895: peptidoglycan synthetase FtsI [K03587; EC 3.4.16.4]

The pathway described above: beta-Lactam resistance - Xanthomonas citri pv. citri MN10
KEGG pathway xcw01501
Class: Human Diseases > Drug resistance: antimicrobial

Modules complete in this genome
  beta-Lactam resistance, Bla system (M00627)
